Lysine biosynthesis in Sulfuritalea hydrogenivorans sk43H
Subsystem of KBase model GCF_000828635.1, a genome-scale metabolic model of Sulfuritalea hydrogenivorans sk43H. It holds 8 reactions and 6 genes.
The model file names no subsystems; reactions are grouped by the subsystem or pathway that their identifiers have in BiGG, VMH, KEGG or MetaCyc, so a group may be only a fragment of its pathway.

1. rxn03012, EC 3.5.99.-
   L-2-Amino-6-oxopimelate -> H2O + H+ + tetrahydrodipicolinate  (cytosol)

2. Succinyl-CoA:2,3,4,5-tetrahydropyridine-2,6-dicarboxylate N-succinyltransferase, EC 2.3.1.117
   CoA + N-Succinyl-L-2-amino-6-oxopimelate -> H2O + Succinyl-CoA + tetrahydrodipicolinate  (cytosol)
   Genes: SUTH_RS08360

3. N-Succinyl-LL-2,6-diaminoheptanedioate amidohydrolase, EC 3.5.1.18
   H2O + N-Succinyl-L-2,6-diaminopimelate <-> Succinate + LL-2,6-Diaminopimelate  (cytosol)
   Genes: SUTH_RS08350

4. LL-2,6-Diaminoheptanedioate 2-epimerase, EC 5.1.1.7
   LL-2,6-Diaminopimelate <-> meso-2,6-Diaminopimelate  (cytosol)
   Genes: SUTH_RS00740

5. UDP-N-acetylmuramoyl-L-alanyl-D-glutamate:(L)-meso-2,6-diaminoheptanedioate gamma-ligase (ADP-forming), EC 6.3.2.13
   ATP + meso-2,6-Diaminopimelate + UDP-N-acetylmuramoyl-L-alanyl-D-glutamate -> ADP + Phosphate + H+ + UDP-N-acetylmuramoyl-L-alanyl-D-gamma-glutamyl-meso-2-6-diaminopimelate  (cytosol)
   Genes: SUTH_RS15325

6. UDP-N-acetylmuramoyl-L-alanyl-D-glutamyl-meso-2,6-diaminoheptanedioate:D-alanyl-D-alanine ligase(ADP-forming), EC 6.3.2.10, 6.3.2.15
   ATP + Ala-Ala + UDP-N-acetylmuramoyl-L-alanyl-D-gamma-glutamyl-meso-2-6-diaminopimelate -> ADP + Phosphate + H+ + UDP-N-acetylmuramoyl-L-alanyl-D-glutamyl-6-carboxy-L-lysyl-D-alanyl- D-alanine  (cytosol)

7. meso-2,6-diaminoheptanedioate carboxy-lyase (L-lysine-forming), EC 4.1.1.20
   H+ + meso-2,6-Diaminopimelate -> CO2 + L-Lysine  (cytosol)
   Genes: SUTH_RS02885 and SUTH_RS10670

8. 2,3,4,5-Tetrahydrodipicolinate:NADP+ oxidoreductase, EC 1.3.1.26
   NADPH + H+ + Dihydrodipicolinate -> NADP + tetrahydrodipicolinate  (cytosol)

Genes: SUTH_RS00740, SUTH_RS15325, SUTH_RS02885, SUTH_RS10670, SUTH_RS08360, SUTH_RS08350